Xylene degradation - Bacillus sp. LM 4-2
KEGG pathway balm00622
Organism: Bacillus sp. LM 4-2 (Prokaryotes > Bacteria > Bacilli > Bacillus)
Projected from a reference pathway through KEGG orthologs, so not all of it need apply to this organism.
Class: Metabolism > Xenobiotics biodegradation and metabolism

Reactions
4-Methylcatechol => 2-Hydroxy-5-methyl-cis,cis-muconic semialdehyde. 4-Methylcatechol + Oxygen <=> 2-Hydroxy-5-methyl-cis,cis-muconic semialdehyde (R05295, EC 1.13.11.2). Catalysed by catechol 2,3-dioxygenase: BsLM_0860.
2-Hydroxy-5-methyl-cis,cis-muconate <=> 2-Oxo-5-methyl-cis-muconate (R05389, EC 5.3.2.6). Catalysed by 4-oxalocrotonate tautomerase: BsLM_3782.
2,3-Dihydroxytoluene => 2-Hydroxy-6-keto-2,4-heptadienoate. 2,3-Dihydroxytoluene + Oxygen <=> 2-Hydroxy-6-keto-2,4-heptadienoate (R04089, EC 1.13.11.2). Catalysed by catechol 2,3-dioxygenase: BsLM_0860.
